One subsystem of bin_58_operams (gzampieri/coco_paper), a genome-scale metabolic model of an organism or community that the file does not name: 6 reactions and 9 genes.
The model file names no subsystems; reactions are grouped by the subsystem or pathway that their identifiers have in BiGG, VMH, KEGG or MetaCyc, so a group may be only a fragment of its pathway.

reaction | equation | compartment | EC | gene rule | PMID
Aconitase | Citrate ⇌ Isocitrate | cytosol | 4.2.1.3 | bin_58_operams__27_17 and bin_58_operams__2_8 | -
2-Oxogluterate dehydrogenase | 2-Oxoglutarate + CoA + NAD+ → CO2 + NADH + Succinyl-CoA | cytosol | 2.3.1.61 | bin_58_operams__25_28 | -
Succinyl-CoA synthetase (ADP-forming) | ATP + CoA + Succinate ⇌ ADP + Phosphate + Succinyl-CoA | cytosol | 6.2.1.5 | bin_58_operams__1_76 or bin_58_operams__1_77 or (bin_58_operams__1_76 and bin_58_operams__1_77) | -
FRD | FADH2 + Fumarate → FAD + Succinate | cytosol | 1.3.5.1 | bin_58_operams__9_42 | -
Fumarase | Fumarate + H2O ⇌ L-Malate | cytosol | 4.2.1.2 | bin_58_operams__11_26 and bin_58_operams__11_27 | -
Ferredoxin oxidoreductase | 2-Oxoglutarate + CoA + Ferredoxin (oxidized form 4:2) → CO2 + H+ + Succinyl-CoA + Ferredoxin (reduced form 4:2) | cytosol | - | bin_58_operams__1_79 | -

Subsystem: Citric Acid Cycle